Cardiolipin Biosynthesis CL(14:1(11Z)/18:0/20:0/20:1(11Z)) (PW010263)

Organism: Saccharomyces cerevisiae S288C
Source: YMDB

Proteins
Probable 1-acyl-sn-glycerol-3-phosphate acyltransferase (SLC1, YDL052C, P33333); Glycerol-3-phosphate O-acyltransferase 1 (GPT1, YBL011W, P32784); Glycerol-3-phosphate O-acyltransferase 2 (GPT2, YKR067W, P36148); Lysophospholipid acyltransferase (ALE1, YOR175C, Q08548); CDP-diacylglycerol--glycerol-3-phosphate 3-phosphatidyltransferase (PGS1, YCL004W, P25578); Phosphatidate cytidylyltransferase (CDS1, YBR029C, P38221); Cardiolipin synthase (CRD1, YDL142C, Q07560); Lipase 5 (TGL5, YOR081C, Q12043); Lipase 4 (TGL4, YKR089C, P36165); Phosphatidylglycerophosphatase GEP4, mitochondrial (GEP4, YHR100C, P38812); Taz1p (N1NWI7); Cld1p (N1P9W4); Mitochondrial distribution and morphology protein 35 (MDM35, YKL053C-A, O60200); Mitochondrial distribution and morphology protein 10 (MDM10, YAL010C, P18409); Maintenance of mitochondrial morphology protein 1 (MMM1, YLL006W, P41800); Mitochondrial distribution and morphology protein 34 (MDM34, YGL219C, P53083); Phosphatidate cytidylyltransferase, mitochondrial (TAM41, YGR046W, P53230); Protein UPS1, mitochondrial (UPS1, YLR193C, Q05776); Lysophosphatidic acid:oleoyl-CoA acyltransferase 1 (LOA1, YPR139C, Q06508); Mitochondrial distribution and morphology protein 12 (MDM12, YOL009C, Q92328)

Metabolites
Coenzyme A; Glycerol 3-phosphate; Pyrophosphate; LPA(16:0/0:0); Cytidine triphosphate; Palmityl-CoA; Dihydroxyacetone phosphate; Cytidine monophosphate; NADPH; NADP; hexadec-2-enoyl-CoA; palmitoyl-CoA; hydron; water; phosphate; PA(16:0/16:1(9Z)); CL(14:1(11Z)/18:0/20:0/20:1(11Z)); 1-MLCL(0:0/16:0/16:0/16:0); 2-MLCL(16:0/16:0/16:0/0:0); CDP-DG(14:1(11Z)/18:0); CDP-DG(20:0/20:1(11Z)); PA(14:1(11Z)/18:0); PGP(14:1(11Z)/18:0); PG(14:1(11Z)/18:0); Glycerone phosphate

Reactions of these enzymes among the pathway's metabolites
1. PA(14:1(11Z)/18:0) + Hydrogen Ion + Cytidine triphosphate => Pyrophosphate + CDP-DG(14:1(11Z)/18:0); enzyme: Phosphatidate cytidylyltransferase (CDS1), Phosphatidate cytidylyltransferase, mitochondrial (TAM41)
2. CDP-DG(14:1(11Z)/18:0) + Glycerol 3-phosphate => PGP(14:1(11Z)/18:0) + Hydrogen Ion + Cytidine monophosphate; enzyme: CDP-diacylglycerol--glycerol-3-phosphate 3-phosphatidyltransferase (PGS1)
3. PGP(14:1(11Z)/18:0) + Water => Phosphate + PG(14:1(11Z)/18:0); enzyme: Phosphatidylglycerophosphatase GEP4, mitochondrial (GEP4)
4. PG(14:1(11Z)/18:0) + CDP-DG(20:0/20:1(11Z)) => Cytidine monophosphate + Hydrogen Ion + CL(14:1(11Z)/18:0/20:0/20:1(11Z)); enzyme: Cardiolipin synthase (CRD1)
5. CL(14:1(11Z)/18:0/20:0/20:1(11Z)) => 1-MLCL(0:0/16:0/16:0/16:0); enzyme: Cld1p (N1P9W4)
6. 2-MLCL(16:0/16:0/16:0/0:0) => CL(14:1(11Z)/18:0/20:0/20:1(11Z)); enzyme: Taz1p (N1NWI7)